output_orthofinder_from_LF82 (PaulineGHG/aucomana): C4 photosynthetic carbon assimilation cycle, PEPCK type
Organism: an organism or community that the file does not name
5 reactions and 4 genes.

reaction | equation | compartment | EC | gene rule | PMID
ASPAMINOTRANS-RXN: Aspartate aminotransferase | L-aspartate + 2-oxoglutarate <-> oxaloacetate + L-glutamate | cytosol | - | EC042_1019 | -
RXN-13697: Aspartate aminotransferase | 2-oxoglutarate + L-aspartate <-> oxaloacetate + L-glutamate | cytosol | - | EC042_1019 | -
PEPCARBOXYKIN-RXN: Phosphoenolpyruvate carboxykinase [ATP] | oxaloacetate + ATP -> CO2 + phosphoenolpyruvate + ADP | cytosol | - | EC042_3664 | -
PEPCARBOX-RXN: Phosphoenolpyruvate carboxylase | phosphoenolpyruvate + hydrogencarbonate -> phosphate + oxaloacetate | cytosol | - | EC042_4331 | -
RXN0-5224: Carbonic anhydrase 2 | hydrogencarbonate + H+ <-> CO2 + H2O | cytosol | - | EC042_0125 | -

Genes: EC042_1019, EC042_4331, EC042_3664, EC042_0125